Pathway: Biosynthesis of cofactors - Pseudomonas coronafaciens pv. oryzae (part 1 of 2)
KEGG pathway pcof01240
Organism: Pseudomonas coronafaciens pv. oryzae (Prokaryotes > Bacteria > other Gammaproteobacteria > Pseudomonas)
Genes are placed on KEGG's reference pathway by orthology. The organism may not use every step.
Class: Pathway map

Heme biosynthesis, plants and bacteria, glutamate => heme (module M00121, complete in this genome):
1. L-Glutamate => L-Glutamyl-tRNA(Glu). tRNA(Glu) + L-Glutamate + ATP <=> L-Glutamyl-tRNA(Glu) + Diphosphate + AMP (R05578, EC 6.1.1.17). Catalysed by glutamyl-tRNA synthetase: POR16_08980.
2. L-Glutamyl-tRNA(Glu) => (S)-4-Amino-5-oxopentanoate. L-Glutamyl-tRNA(Glu) + NADPH + H+ <=> (S)-4-Amino-5-oxopentanoate + tRNA(Glu) + NADP+ (R04109, EC 1.2.1.70). Catalysed by glutamyl-tRNA reductase: POR16_19480.
3. (S)-4-Amino-5-oxopentanoate => 5-Aminolevulinate. 5-Aminolevulinate <=> (S)-4-Amino-5-oxopentanoate (R02272, EC 5.4.3.8). Catalysed by glutamate-1-semialdehyde 2,1-aminomutase: hemL (POR16_03305).
4. 5-Aminolevulinate => Porphobilinogen. 2 5-Aminolevulinate <=> Porphobilinogen + 2 H2O (R00036, EC 4.2.1.24). Catalysed by porphobilinogen synthase: hemB (POR16_01125).
5. Porphobilinogen => Hydroxymethylbilane. 4 Porphobilinogen + H2O <=> Hydroxymethylbilane + 4 Ammonia (R00084, EC 2.5.1.61). Catalysed by hydroxymethylbilane synthase: hemC (POR16_25755).
6. Hydroxymethylbilane => Uroporphyrinogen III. Hydroxymethylbilane <=> Uroporphyrinogen III + H2O (R03165, EC 4.2.1.75). Catalysed by uroporphyrinogen-III synthase: POR16_25750.
7. Uroporphyrinogen III => Coproporphyrinogen III. Uroporphyrinogen III <=> Coproporphyrinogen III + 4 CO2 (R03197, EC 4.1.1.37). Catalysed by uroporphyrinogen decarboxylase: hemE (POR16_01755).
8. Coproporphyrinogen III => Protoporphyrinogen IX. Coproporphyrinogen III + Oxygen <=> Protoporphyrinogen IX + 2 CO2 + 2 H2O (R03220, EC 1.3.3.3). Catalysed by coproporphyrinogen III oxidase: hemF (POR16_25525). Alternatively: Coproporphyrinogen III + 2 S-Adenosyl-L-methionine <=> Protoporphyrinogen IX + 2 CO2 + 2 L-Methionine + 2 5'-Deoxyadenosine (R06895, EC 1.3.98.3). Catalysed by oxygen-independent coproporphyrinogen III oxidase: hemN (POR16_08185).
9. Protoporphyrinogen IX => Protoporphyrin. Protoporphyrinogen IX + 3 Acceptor <=> Protoporphyrin + 3 Reduced acceptor (R12605, EC 1.3.99.-). Catalysed by protoporphyrinogen IX oxidase: hemJ (POR16_22210).
10. Protoporphyrin => Heme. Protoporphyrin + Fe2+ <=> Heme + 2 H+ (R00310, EC 4.98.1.1). Catalysed by protoporphyrin/coproporphyrin ferrochelatase: POR16_19385.

Cobalamin biosynthesis, cobyrinate a,c-diamide => cobalamin (module M00122, complete in this genome):
1. Cob(II)yrinate a,c diamide => Adenosyl cobyrinate a,c diamide. 2 ATP + 2 Cob(II)yrinate a,c diamide + [Reduced NADPH---hemoprotein reductase] <=> 2 Triphosphate + 2 Adenosyl cobyrinate a,c diamide + [Oxidized NADPH---hemoprotein reductase] (R12184, EC 2.5.1.17). Catalysed by cob(I)alamin adenosyltransferase: POR16_04915; cob(I)alamin adenosyltransferase: cobO (POR16_06875).
2. Adenosyl cobyrinate a,c diamide => Adenosyl cobyrinate hexaamide. Adenosyl cobyrinate a,c diamide + 4 L-Glutamine + 4 ATP + 4 H2O <=> Adenosyl cobyrinate hexaamide + 4 L-Glutamate + 4 Orthophosphate + 4 ADP (R05225, EC 6.3.5.10). Catalysed by adenosylcobyric acid synthase: POR16_06900.
3. Adenosyl cobyrinate hexaamide => Adenosyl cobinamide. ATP + Adenosyl cobyrinate hexaamide + (R)-1-Aminopropan-2-ol <=> ADP + Orthophosphate + Adenosyl cobinamide (R07302, EC 6.3.1.10). Catalysed by cobalamin biosynthesis protein CobC: POR16_06895; adenosylcobinamide-phosphate synthase: POR16_06890.
4. Adenosyl cobinamide => Adenosyl cobinamide phosphate. Adenosyl cobinamide + ATP <=> Adenosyl cobinamide phosphate + ADP (R05221, EC 2.7.1.156). Catalysed by adenosylcobinamide kinase / adenosylcobinamide-phosphate guanylyltransferase: cobU (POR16_06905). Alternatively: Adenosyl cobinamide + GTP <=> Adenosyl cobinamide phosphate + GDP (R06558, EC 2.7.1.156). Catalysed by adenosylcobinamide kinase / adenosylcobinamide-phosphate guanylyltransferase: cobU.
* Alternative to steps 3-4: Adenosyl cobyrinate hexaamide => Adenosyl cobinamide phosphate. Adenosyl cobyrinate hexaamide + D-1-Aminopropan-2-ol O-phosphate + ATP <=> Adenosyl cobinamide phosphate + ADP + Orthophosphate (R06529, EC 6.3.1.10). Catalysed by cobalamin biosynthesis protein CobC: POR16_06895; adenosylcobinamide-phosphate synthase: POR16_06890.
5. Adenosyl cobinamide phosphate => Adenosine-GDP-cobinamide. Adenosyl cobinamide phosphate + GTP <=> Adenosine-GDP-cobinamide + Diphosphate (R05222, EC 2.7.7.62). Catalysed by adenosylcobinamide kinase / adenosylcobinamide-phosphate guanylyltransferase: cobU.
6. New starting compound: Dimethylbenzimidazole => N1-(5-Phospho-alpha-D-ribosyl)-5,6-dimethylbenzimidazole. Nicotinate D-ribonucleotide + Dimethylbenzimidazole <=> Nicotinate + N1-(5-Phospho-alpha-D-ribosyl)-5,6-dimethylbenzimidazole + H+ (R04148, EC 2.4.2.21). Catalysed by nicotinate-nucleotide--dimethylbenzimidazole phosphoribosyltransferase: cobT (POR16_06910).
7. N1-(5-Phospho-alpha-D-ribosyl)-5,6-dimethylbenzimidazole => alpha-Ribazole. N1-(5-Phospho-alpha-D-ribosyl)-5,6-dimethylbenzimidazole + H2O <=> alpha-Ribazole + Orthophosphate (R04594, EC 3.1.3.73). Catalysed by alpha-ribazole phosphatase: POR16_06915.
8. Adenosine-GDP-cobinamide + alpha-Ribazole => Cobamide coenzyme. Cobamide coenzyme + GMP <=> Adenosine-GDP-cobinamide + alpha-Ribazole (R05223, EC 2.7.8.26). Catalysed by adenosylcobinamide-GDP ribazoletransferase: POR16_06920.

Pimeloyl-ACP biosynthesis, BioC-BioH pathway, malonyl-ACP => pimeloyl-ACP (module M00572, complete in this genome):
1. Malonyl-[acyl-carrier protein] => Malonyl-[acp] methyl ester. S-Adenosyl-L-methionine + Malonyl-[acyl-carrier protein] <=> S-Adenosyl-L-homocysteine + Malonyl-[acp] methyl ester (R09543, EC 2.1.1.197). Catalysed by malonyl-CoA O-methyltransferase: bioC (POR16_23040).
2. Malonyl-[acp] methyl ester => 3-Ketoglutaryl-[acp] methyl ester. Malonyl-[acp] methyl ester + Malonyl-[acyl-carrier protein] <=> 3-Ketoglutaryl-[acp] methyl ester + CO2 + Acyl-carrier protein (R10115, EC 2.3.1.179, 2.3.1.41). Catalysed by 3-oxoacyl-[acyl-carrier-protein] synthase I: POR16_01800, fabB (POR16_09215); 3-oxoacyl-[acyl-carrier-protein] synthase II: POR16_01785, fabF (POR16_16525).
3. 3-Ketoglutaryl-[acp] methyl ester => 3-Hydroxyglutaryl-[acp] methyl ester. 3-Ketoglutaryl-[acp] methyl ester + NADPH + H+ <=> 3-Hydroxyglutaryl-[acp] methyl ester + NADP+ (R10116, EC 1.1.1.100). Catalysed by 3-oxoacyl-[acyl-carrier protein] reductase: fabG (POR16_01790), POR16_05015, POR16_08565, fabG (POR16_16535), POR16_21455.
4. 3-Hydroxyglutaryl-[acp] methyl ester => Enoylglutaryl-[acp] methyl ester. 3-Hydroxyglutaryl-[acp] methyl ester <=> Enoylglutaryl-[acp] methyl ester + H2O (R10117, EC 4.2.1.59). Catalysed by 3-hydroxyacyl-[acyl-carrier-protein] dehydratase: fabZ (POR16_17460).
5. Enoylglutaryl-[acp] methyl ester => Glutaryl-[acp] methyl ester. Enoylglutaryl-[acp] methyl ester + NADPH + H+ <=> Glutaryl-[acp] methyl ester + NADP+ (R10118, EC 1.3.1.10). Catalysed by enoyl-[acyl-carrier protein] reductase I: POR16_15955.
6. Glutaryl-[acp] methyl ester => 3-Ketopimeloyl-[acp] methyl ester. Glutaryl-[acp] methyl ester + Malonyl-[acyl-carrier protein] <=> 3-Ketopimeloyl-[acp] methyl ester + CO2 + Acyl-carrier protein (R10119, EC 2.3.1.179, 2.3.1.41). Catalysed by 3-oxoacyl-[acyl-carrier-protein] synthase I: POR16_01800, fabB; 3-oxoacyl-[acyl-carrier-protein] synthase II: POR16_01785, fabF.
7. 3-Ketopimeloyl-[acp] methyl ester => 3-Hydroxypimeloyl-[acp] methyl ester. 3-Ketopimeloyl-[acp] methyl ester + NADPH + H+ <=> 3-Hydroxypimeloyl-[acp] methyl ester + NADP+ (R10120, EC 1.1.1.100). Catalysed by 3-oxoacyl-[acyl-carrier protein] reductase: fabG, POR16_05015, POR16_08565, POR16_21455.
8. 3-Hydroxypimeloyl-[acp] methyl ester => Enoylpimeloyl-[acp] methyl ester. 3-Hydroxypimeloyl-[acp] methyl ester <=> Enoylpimeloyl-[acp] methyl ester + H2O (R10121, EC 4.2.1.59). Catalysed by 3-hydroxyacyl-[acyl-carrier-protein] dehydratase: fabZ.
9. Enoylpimeloyl-[acp] methyl ester => Pimeloyl-[acyl-carrier protein] methyl ester. Enoylpimeloyl-[acp] methyl ester + NADPH + H+ <=> Pimeloyl-[acyl-carrier protein] methyl ester + NADP+ (R10122, EC 1.3.1.10). Catalysed by enoyl-[acyl-carrier protein] reductase I: POR16_15955.
10. Pimeloyl-[acyl-carrier protein] methyl ester => Pimeloyl-[acyl-carrier protein]. Pimeloyl-[acyl-carrier protein] methyl ester + H2O <=> Pimeloyl-[acyl-carrier protein] + Methanol (R09725, EC 3.1.1.85). Catalysed by pimeloyl-[acyl-carrier protein] methyl ester esterase: POR16_23045.

Riboflavin biosynthesis, plants and bacteria, GTP => riboflavin/FMN/FAD (module M00125, complete in this genome):
1. GTP => 2,5-Diamino-6-(5-phospho-D-ribosylamino)pyrimidin-4(3H)-one. GTP + 4 H2O <=> Formate + 2,5-Diamino-6-(5-phospho-D-ribosylamino)pyrimidin-4(3H)-one + 2 Orthophosphate (R00425, EC 3.5.4.25). Catalysed by GTP cyclohydrolase II: ribA (POR16_21640); 3,4-dihydroxy 2-butanone 4-phosphate synthase / GTP cyclohydrolase II: ribB (POR16_21660).
2. 2,5-Diamino-6-(5-phospho-D-ribosylamino)pyrimidin-4(3H)-one => 5-Amino-6-(5'-phosphoribosylamino)uracil. 2,5-Diamino-6-(5-phospho-D-ribosylamino)pyrimidin-4(3H)-one + H2O <=> 5-Amino-6-(5'-phosphoribosylamino)uracil + Ammonia (R03459, EC 3.5.4.26). Catalysed by diaminohydroxyphosphoribosylaminopyrimidine deaminase / 5-amino-6-(5-phosphoribosylamino)uracil reductase: ribD (POR16_21670).
3. 5-Amino-6-(5'-phosphoribosylamino)uracil => 5-Amino-6-(5'-phospho-D-ribitylamino)uracil. 5-Amino-6-(5'-phospho-D-ribitylamino)uracil + NADP+ <=> 5-Amino-6-(5'-phosphoribosylamino)uracil + NADPH + H+ (R03458, EC 1.1.1.193). Catalysed by diaminohydroxyphosphoribosylaminopyrimidine deaminase / 5-amino-6-(5-phosphoribosylamino)uracil reductase: ribD.
4. 5-Amino-6-(5'-phospho-D-ribitylamino)uracil => 5-Amino-6-(1-D-ribitylamino)uracil. 5-Amino-6-(5'-phospho-D-ribitylamino)uracil + H2O <=> 5-Amino-6-(1-D-ribitylamino)uracil + Orthophosphate (R07280, EC 3.1.3.104). Catalysed by FMN hydrolase / 5-amino-6-(5-phospho-D-ribitylamino)uracil phosphatase: POR16_00380.
5. New starting compound: D-Ribulose 5-phosphate => L-3,4-Dihydroxybutan-2-one 4-phosphate. D-Ribulose 5-phosphate <=> L-3,4-Dihydroxybutan-2-one 4-phosphate + Formate (R07281, EC 4.1.99.12). Catalysed by 3,4-dihydroxy 2-butanone 4-phosphate synthase / GTP cyclohydrolase II: ribB.
6. 5-Amino-6-(1-D-ribitylamino)uracil + L-3,4-Dihydroxybutan-2-one 4-phosphate => 6,7-Dimethyl-8-(D-ribityl)lumazine. 5-Amino-6-(1-D-ribitylamino)uracil + L-3,4-Dihydroxybutan-2-one 4-phosphate <=> 6,7-Dimethyl-8-(D-ribityl)lumazine + 2 H2O + Orthophosphate (R04457, EC 2.5.1.78). Catalysed by 6,7-dimethyl-8-ribityllumazine synthase: POR16_07465, ribE (POR16_21655).
7. 6,7-Dimethyl-8-(D-ribityl)lumazine => Riboflavin. 2 6,7-Dimethyl-8-(D-ribityl)lumazine <=> Riboflavin + 5-Amino-6-(1-D-ribitylamino)uracil (R00066, EC 2.5.1.9). Catalysed by riboflavin synthase: POR16_21665.
8. Riboflavin => FMN. ATP + Riboflavin <=> ADP + FMN (R00549, EC 2.7.1.26). Catalysed by riboflavin kinase / FMN adenylyltransferase: ribF (POR16_21100).
9. FMN => FAD. ATP + FMN <=> Diphosphate + FAD (R00161, EC 2.7.7.2). Catalysed by riboflavin kinase / FMN adenylyltransferase: ribF.

Ubiquinone biosynthesis, prokaryotes, chorismate (+ polyprenyl-PP) => ubiquinol (module M00117, complete in this genome):
1. Chorismate <=> 4-Hydroxybenzoate. 4-Hydroxybenzoate + Pyruvate <=> Chorismate (R01302, EC 4.1.3.40). Catalysed by chorismate lyase: POR16_24740.
2. 4-Hydroxybenzoate + all-trans-Polyprenyl diphosphate => 4-Hydroxy-3-polyprenylbenzoate. all-trans-Polyprenyl diphosphate + 4-Hydroxybenzoate <=> 4-Hydroxy-3-polyprenylbenzoate + Diphosphate (R05000, EC 2.5.1.39). Catalysed by 4-hydroxybenzoate polyprenyltransferase: POR16_24745.
3. 4-Hydroxy-3-polyprenylbenzoate => 2-Polyprenylphenol. 2-Polyprenylphenol + CO2 <=> 4-Hydroxy-3-polyprenylbenzoate (R04985, EC 4.1.1.98). Catalysed by 4-hydroxy-3-polyprenylbenzoate decarboxylase: ubiD (POR16_01180); flavin prenyltransferase: POR16_21520.
4. 2-Polyprenylphenol => 2-Polyprenyl-6-hydroxyphenol. 2-Polyprenylphenol + NADPH + H+ + Oxygen <=> 2-Polyprenyl-6-hydroxyphenol + NADP+ + H2O (R08768, EC 1.14.13.240). Catalysed by 2-polyprenylphenol 6-hydroxylase: POR16_01280.
5. 2-Polyprenyl-6-hydroxyphenol => 2-Polyprenyl-6-methoxyphenol. 2-Polyprenyl-6-hydroxyphenol + S-Adenosyl-L-methionine <=> 2-Polyprenyl-6-methoxyphenol + S-Adenosyl-L-homocysteine (R08769, EC 2.1.1.222). Catalysed by 2-polyprenyl-6-hydroxyphenyl methylase / 3-demethylubiquinone-9 3-methyltransferase: ubiG (POR16_07035), POR16_25795.
6. 2-Polyprenyl-6-methoxyphenol => 2-Methoxy-6-all-trans-polyprenyl-1,4-benzoquinol. 2-Polyprenyl-6-methoxyphenol + Oxygen <=> 2-Methoxy-6-all-trans-polyprenyl-1,4-benzoquinol + H2O (R12658, EC 1.14.13.-). Catalysed by 2-octaprenyl-6-methoxyphenol hydroxylase: ubiH (POR16_01275).
7. 2-Methoxy-6-all-trans-polyprenyl-1,4-benzoquinol => 5-Methoxy-2-methyl-3-(all-trans-polyprenyl)benzene-1,4-diol. S-Adenosyl-L-methionine + 2-Methoxy-6-all-trans-polyprenyl-1,4-benzoquinol <=> S-Adenosyl-L-homocysteine + 5-Methoxy-2-methyl-3-(all-trans-polyprenyl)benzene-1,4-diol (R09737, EC 2.1.1.201). Catalysed by demethylmenaquinone methyltransferase / 2-methoxy-6-polyprenyl-1,4-benzoquinol methylase: ubiE (POR16_01630).
8. 5-Methoxy-2-methyl-3-(all-trans-polyprenyl)benzene-1,4-diol => 3-Demethylubiquinol. 5-Methoxy-2-methyl-3-(all-trans-polyprenyl)benzene-1,4-diol + Reduced acceptor + Oxygen <=> 3-Demethylubiquinol + Acceptor + H2O (R12067, EC 1.14.99.60). Catalysed by 3-demethoxyubiquinol 3-hydroxylase: coq7 (POR16_22230).
9. 3-Demethylubiquinol => Ubiquinol. S-Adenosyl-L-methionine + 3-Demethylubiquinol <=> S-Adenosyl-L-homocysteine + Ubiquinol (R12657, EC 2.1.1.64). Catalysed by 2-polyprenyl-6-hydroxyphenyl methylase / 3-demethylubiquinone-9 3-methyltransferase: ubiG, POR16_25795.

Siroheme biosynthesis, glutamyl-tRNA => siroheme (module M00846, complete in this genome):
1. L-Glutamyl-tRNA(Glu) => (S)-4-Amino-5-oxopentanoate. Reaction R04109 (POR16_19480), as in step 2 of module M00121.
2. (S)-4-Amino-5-oxopentanoate => 5-Aminolevulinate. Reaction R02272 (hemL), as in step 3 of module M00121.
3. 5-Aminolevulinate => Porphobilinogen. Reaction R00036 (hemB), as in step 4 of module M00121.
4. Porphobilinogen => Hydroxymethylbilane. Reaction R00084 (hemC), as in step 5 of module M00121.
5. Hydroxymethylbilane => Uroporphyrinogen III. Reaction R03165 (POR16_25750), as in step 6 of module M00121.
6. Uroporphyrinogen III => Precorrin 2. 2 S-Adenosyl-L-methionine + Uroporphyrinogen III <=> 2 S-Adenosyl-L-homocysteine + Precorrin 2 (R03194, EC 2.1.1.107). Catalysed by uroporphyrin-III C-methyltransferase / precorrin-2 dehydrogenase / sirohydrochlorin ferrochelatase: cobA (POR16_14400); uroporphyrin-III C-methyltransferase: cobA (POR16_09615); uroporphyrin-III C-methyltransferase: POR16_25745.
7. Precorrin 2 => Sirohydrochlorin. Precorrin 2 + NAD+ <=> Sirohydrochlorin + NADH + H+ (R03947, EC 1.3.1.76). Catalysed by uroporphyrin-III C-methyltransferase / precorrin-2 dehydrogenase / sirohydrochlorin ferrochelatase: cobA.
8. Sirohydrochlorin => Siroheme. Siroheme + 2 H+ <=> Fe2+ + Sirohydrochlorin (R02864, EC 4.99.1.4). Catalysed by uroporphyrin-III C-methyltransferase / precorrin-2 dehydrogenase / sirohydrochlorin ferrochelatase: cobA.

Tetrahydrofolate biosynthesis, GTP => THF (module M00126, complete in this genome):
1. GTP => Formamidopyrimidine nucleoside triphosphate. GTP + H2O <=> Formamidopyrimidine nucleoside triphosphate (R00428, EC 3.5.4.16). Catalysed by GTP cyclohydrolase IA: folE (POR16_08370), folE (POR16_19165); GTP cyclohydrolase IB: POR16_10700.
2. Formamidopyrimidine nucleoside triphosphate => 2,5-Diaminopyrimidine nucleoside triphosphate. Formamidopyrimidine nucleoside triphosphate + H2O <=> 2,5-Diaminopyrimidine nucleoside triphosphate + Formate (R05046, EC 3.5.4.16). Catalysed by GTP cyclohydrolase IA: folE; GTP cyclohydrolase IB: POR16_10700.
3. 2,5-Diaminopyrimidine nucleoside triphosphate <=> 2,5-Diamino-6-(5'-triphosphoryl-3',4'-trihydroxy-2'-oxopentyl)-amino-4-oxopyrimidine (R05048, EC 3.5.4.16). Catalysed by GTP cyclohydrolase IA: folE; GTP cyclohydrolase IB: POR16_10700.
4. 2,5-Diamino-6-(5'-triphosphoryl-3',4'-trihydroxy-2'-oxopentyl)-amino-4-oxopyrimidine => 7,8-Dihydroneopterin 3'-triphosphate. 7,8-Dihydroneopterin 3'-triphosphate + H2O <=> 2,5-Diamino-6-(5'-triphosphoryl-3',4'-trihydroxy-2'-oxopentyl)-amino-4-oxopyrimidine (R04639, EC 3.5.4.16). Catalysed by GTP cyclohydrolase IA: folE; GTP cyclohydrolase IB: POR16_10700.
5. 7,8-Dihydroneopterin 3'-triphosphate => Dihydroneopterin phosphate. Reaction R04638. No gene is listed for this step.
6. Dihydroneopterin phosphate => 7,8-Dihydroneopterin. Reaction R04621. No gene is listed for this step.
* Alternative to steps 5-6: 7,8-Dihydroneopterin 3'-triphosphate => 7,8-Dihydroneopterin. 7,8-Dihydroneopterin 3'-triphosphate + 3 H2O <=> 7,8-Dihydroneopterin + 3 Orthophosphate (R04620, EC 3.1.3.1). Catalysed by alkaline phosphatase D: POR16_04505, POR16_19780.
7. 7,8-Dihydroneopterin => 6-(Hydroxymethyl)-7,8-dihydropterin. 7,8-Dihydroneopterin <=> Glycolaldehyde + 6-(Hydroxymethyl)-7,8-dihydropterin (R03504, EC 4.1.2.25). Catalysed by 7,8-dihydroneopterin aldolase/epimerase/oxygenase: folB (POR16_22790).
8. 6-(Hydroxymethyl)-7,8-dihydropterin => 6-Hydroxymethyl-7,8-dihydropterin diphosphate. ATP + 6-(Hydroxymethyl)-7,8-dihydropterin <=> AMP + 6-Hydroxymethyl-7,8-dihydropterin diphosphate (R03503, EC 2.7.6.3). Catalysed by 2-amino-4-hydroxy-6-hydroxymethyldihydropteridine diphosphokinase: folK (POR16_20030), folK (POR16_22785).
9. From the product of step 7: 6-(Hydroxymethyl)-7,8-dihydropterin => Dihydropteroate. 6-(Hydroxymethyl)-7,8-dihydropterin + 4-Aminobenzoate <=> Dihydropteroate + H2O (R03066, EC 2.5.1.15). Catalysed by dihydropteroate synthase: folP (POR16_04420).
10. From the product of step 8: 6-Hydroxymethyl-7,8-dihydropterin diphosphate => Dihydropteroate. 6-Hydroxymethyl-7,8-dihydropterin diphosphate + 4-Aminobenzoate <=> Diphosphate + Dihydropteroate (R03067, EC 2.5.1.15). Catalysed by dihydropteroate synthase: folP.
11. Dihydropteroate => Dihydrofolate. ATP + Dihydropteroate + L-Glutamate <=> ADP + Orthophosphate + Dihydrofolate (R02237, EC 6.3.2.12, 6.3.2.17). Catalysed by dihydrofolate synthase / folylpolyglutamate synthase: folC (POR16_16445).
12. Dihydrofolate <=> Tetrahydrofolate. Tetrahydrofolate + NAD+ <=> Dihydrofolate + NADH + H+ (R00936, EC 1.5.1.3). Catalysed by dihydrofolate reductase: POR16_23320. Alternatively: Tetrahydrofolate + NADP+ <=> Dihydrofolate + NADPH + H+ (R00939, EC 1.5.1.3). Catalysed by dihydrofolate reductase: POR16_23320.

Pyridoxal phosphate biosynthesis, erythrose-4P => pyridoxal-P (module M00124, complete in this genome):
1. D-Erythrose 4-phosphate <=> 4-Phospho-D-erythronate. D-Erythrose 4-phosphate + NAD+ + H2O <=> 4-Phospho-D-erythronate + NADH + H+ (R01825, EC 1.2.1.72). Catalysed by D-erythrose 4-phosphate dehydrogenase: epd (POR16_23575).
2. 4-Phospho-D-erythronate <=> 2-Oxo-3-hydroxy-4-phosphobutanoate. 4-Phospho-D-erythronate + NAD+ <=> 2-Oxo-3-hydroxy-4-phosphobutanoate + NADH + H+ (R04210, EC 1.1.1.290). Catalysed by erythronate-4-phosphate dehydrogenase: pdxB (POR16_08295).
3. 2-Oxo-3-hydroxy-4-phosphobutanoate <=> O-Phospho-4-hydroxy-L-threonine. O-Phospho-4-hydroxy-L-threonine + 2-Oxoglutarate <=> 2-Oxo-3-hydroxy-4-phosphobutanoate + L-Glutamate (R05085, EC 2.6.1.52). Catalysed by phosphoserine aminotransferase: serC (POR16_07055).
4. O-Phospho-4-hydroxy-L-threonine => 2-Amino-3-oxo-4-phosphonooxybutyrate. O-Phospho-4-hydroxy-L-threonine + NAD+ <=> 2-Amino-3-oxo-4-phosphonooxybutyrate + NADH + H+ (R05681, EC 1.1.1.262). Catalysed by 4-hydroxythreonine-4-phosphate dehydrogenase: pdxA (POR16_13145), pdxA (POR16_22740).
5. 2-Amino-3-oxo-4-phosphonooxybutyrate => 3-Amino-2-oxopropyl phosphate. 2-Amino-3-oxo-4-phosphonooxybutyrate <=> 3-Amino-2-oxopropyl phosphate + CO2 (R07406, EC 1.1.1.262). Catalysed by 4-hydroxythreonine-4-phosphate dehydrogenase: pdxA.
6. 3-Amino-2-oxopropyl phosphate => Pyridoxine phosphate. 3-Amino-2-oxopropyl phosphate + 1-Deoxy-D-xylulose 5-phosphate <=> Pyridoxine phosphate + Orthophosphate + 2 H2O (R05838, EC 2.6.99.2). Catalysed by pyridoxine 5-phosphate synthase: pdxJ (POR16_05585).
7. Pyridoxine phosphate => Pyridoxal phosphate. Pyridoxine phosphate + Oxygen <=> Hydrogen peroxide + Pyridoxal phosphate (R00278, EC 1.4.3.5). Catalysed by pyridoxamine 5'-phosphate oxidase: pdxH (POR16_06105).

Pyrimidine ribonucleotide biosynthesis, UMP => UDP/UTP,CDP/CTP (module M00052, complete in this genome):
1. UMP <=> UDP. ATP + UMP <=> ADP + UDP (R00158, EC 2.7.4.22). Catalysed by uridylate kinase: pyrH (POR16_17505).
2. UDP <=> UTP. ATP + UDP <=> ADP + UTP (R00156, EC 2.7.4.6). Catalysed by nucleoside-diphosphate kinase: POR16_18015.
3. UTP => CTP. ATP + UTP + Ammonia <=> ADP + Orthophosphate + CTP (R00571, EC 6.3.4.2). Catalysed by CTP synthase: POR16_17425. Alternatively: ATP + UTP + L-Glutamine + H2O <=> ADP + Orthophosphate + CTP + L-Glutamate (R00573, EC 6.3.4.2). Catalysed by CTP synthase: POR16_17425.
4. CTP <=> CDP. ATP + CDP <=> ADP + CTP (R00570, EC 2.7.4.6). Catalysed by nucleoside-diphosphate kinase: POR16_18015.

NAD biosynthesis, aspartate => quinolinate => NAD (module M00115, complete in this genome):
1. L-Aspartate => Iminoaspartate. L-Aspartate + Oxygen <=> Iminoaspartate + Hydrogen peroxide (R00481, EC 1.4.3.16). Catalysed by L-aspartate oxidase: nadB (POR16_05530).
2. Iminoaspartate => Quinolinate. Quinolinate + 2 H2O + Orthophosphate <=> Iminoaspartate + Glycerone phosphate (R04292, EC 2.5.1.72). Catalysed by quinolinate synthase: nadA (POR16_16990).
3. Quinolinate => Nicotinate D-ribonucleotide. Nicotinate D-ribonucleotide + Diphosphate + CO2 <=> Quinolinate + 5-Phospho-alpha-D-ribose 1-diphosphate (R03348, EC 2.4.2.19). Catalysed by nicotinate-nucleotide pyrophosphorylase (carboxylating): POR16_20100.
4. Nicotinate D-ribonucleotide => Deamino-NAD+. ATP + Nicotinate D-ribonucleotide <=> Diphosphate + Deamino-NAD+ (R03005, EC 2.7.7.18). Catalysed by nicotinate-nucleotide adenylyltransferase: nadD (POR16_03170).
5. Deamino-NAD+ => NAD+. ATP + Deamino-NAD+ + Ammonia <=> AMP + Diphosphate + NAD+ (R00189, EC 6.3.1.5). Catalysed by NAD+ synthase: nadE (POR16_02690).

Coenzyme A biosynthesis, pantothenate => CoA (module M00120, complete in this genome):
1. Pantothenate => D-4'-Phosphopantothenate. ATP + Pantothenate <=> ADP + D-4'-Phosphopantothenate (R03018, EC 2.7.1.33). Catalysed by type III pantothenate kinase: POR16_22140.
2. D-4'-Phosphopantothenate => (R)-4'-Phosphopantothenoyl-L-cysteine. CTP + D-4'-Phosphopantothenate + L-Cysteine <=> CMP + Diphosphate + (R)-4'-Phosphopantothenoyl-L-cysteine (R04231, EC 6.3.2.5). Catalysed by phosphopantothenoylcysteine decarboxylase / phosphopantothenate---cysteine ligase: coaBC (POR16_00145).
3. (R)-4'-Phosphopantothenoyl-L-cysteine => Pantetheine 4'-phosphate. (R)-4'-Phosphopantothenoyl-L-cysteine <=> Pantetheine 4'-phosphate + CO2 (R03269, EC 4.1.1.36). Catalysed by phosphopantothenoylcysteine decarboxylase / phosphopantothenate---cysteine ligase: coaBC.
4. Pantetheine 4'-phosphate => Dephospho-CoA. ATP + Pantetheine 4'-phosphate <=> Diphosphate + Dephospho-CoA (R03035, EC 2.7.7.3). Catalysed by pantetheine-phosphate adenylyltransferase: coaD (POR16_23405).
5. Dephospho-CoA => CoA. ATP + Dephospho-CoA <=> ADP + CoA (R00130, EC 2.7.1.24). Catalysed by dephospho-CoA kinase: POR16_20215.

Biotin biosynthesis, pimeloyl-ACP/CoA => biotin (module M00123, complete in this genome):
1. Pimeloyl-[acyl-carrier protein] => 8-Amino-7-oxononanoate. Pimeloyl-[acyl-carrier protein] + L-Alanine <=> 8-Amino-7-oxononanoate + Acyl-carrier protein + CO2 (R10124, EC 2.3.1.47). Catalysed by 8-amino-7-oxononanoate synthase: bioF (POR16_23050).
2. New starting compound: Pimeloyl-CoA => 8-Amino-7-oxononanoate. Pimeloyl-CoA + L-Alanine <=> 8-Amino-7-oxononanoate + CoA + CO2 (R03210, EC 2.3.1.47). Catalysed by 8-amino-7-oxononanoate synthase: bioF.
3. 8-Amino-7-oxononanoate => 7,8-Diaminononanoate. S-Adenosyl-L-methionine + 8-Amino-7-oxononanoate <=> S-Adenosyl-4-methylthio-2-oxobutanoate + 7,8-Diaminononanoate (R03231, EC 2.6.1.62). Catalysed by adenosylmethionine---8-amino-7-oxononanoate aminotransferase: POR16_01955.
